Plant polysaccharide degradation in Escherichia coli KTE173
Subsystem of AGORA2 Escherichia coli KTE173, a genome-scale metabolic model of Escherichia coli KTE173, version 2.01. It holds 6 reactions and 6 genes.

1. UDP-apiose:apigenin 7-O-beta-D-glucoside 2-O-beta-D-apiofuranosyltransferase (ABGAFT)
   Apigenin 7-O-beta-D-glucoside + UDP-apiose <-> Apigenin 7-O-[beta-D-apiosyl-(1->2)-beta-D-glucoside] + H+ + UDP  (cytosol)
   Genes: A133_RS19345

2. ATP:L-arabinose 1-phosphotransferase (ARABPT)
   L-arabinose + ATP <-> ADP + beta-L-Arabinose 1-phosphate  (cytosol)
   Genes: WP_000144100.1 or A133_RS00515

3. a-galactosidase (melibiose) (GALS3), EC 3.2.1.22
   H2O + Melibiose -> D-Galactose + D-glucose  (cytosol)
   Genes: A133_RS23030
   MetaNetX MNXR93706

4. a-galactosidase (stachyose) (STYSGH), EC 3.2.1.22
   H2O + Stachyose <-> D-Galactose + Raffinose  (cytosol)
   Genes: A133_RS23030
   MetaNetX MNXR35877

5. Raffinose galactohydrolase (RAFGH), EC 3.2.1.22
   H2O + Raffinose -> D-Galactose + Sucrose  (cytosol)
   Genes: A133_RS23030
   MetaNetX MNXR32322

6. sucrose hydrolyzing enzyme (SUCR), EC 3.2.1.26
   H2O + Sucrose -> D-Fructose + D-glucose  (cytosol)
   Genes: A133_RS17840 or WP_000648958.1
   MetaNetX MNXR93687